bin5.mdl (vicru93/Community-scale-metabolic-modelling-in-AD): Glutathione metabolism
Organism: an organism or community that the file does not name
3 reactions and 2 genes.
The model file names no subsystems; reactions are grouped by the subsystem or pathway that their identifiers have in BiGG, VMH, KEGG or MetaCyc, so a group may be only a fragment of its pathway.

reaction | equation | compartment | EC | gene rule | PMID
L-cysteinylglycine dipeptidase | H2O + Cys-Gly <-> Glycine + L-Cysteine | cytosol | 3.4.11.1, 3.4.13.18, 3.4.11.23, 3.4.13.-, 3.4.11.2 | f_Oscillospiraceae_g_s_.CDS.1737_mRNA and f_Oscillospiraceae_g_s_.CDS.1737 | -
gamma-L-Glutamyl-L-cysteine:glycine ligase (ADP-forming) | gamma-Glutamylcysteine + ATP + Glycine -> ADP + Phosphate + GSH + H+ | cytosol | 6.3.2.3 | - | -
L-Glutamate:L-cysteine gamma-ligase (ADP-forming) | ATP + L-Glutamate + L-Cysteine -> ADP + Phosphate + H+ + gamma-Glutamylcysteine | cytosol | 6.3.2.2 | - | -